Metabolic pathways - Faecalibacter bovis (part 2 of 5)
KEGG pathway fbo01100
Organism: Faecalibacter bovis (Prokaryotes > Bacteria > Bacteroidota > Faecalibacter)
Derived from the reference map by orthology, which does not show that the pathway is active here.

[Guanine ribonucleotide biosynthesis, IMP => GDP,GTP (module M00050, complete in this genome)]
(3) GMP <=> GDP. ATP + GMP <=> ADP + GDP (R00332, EC 2.7.4.8). Catalysed by guanylate kinase: gmk (J9309_01250).
(4) GDP <=> GTP. ATP + GDP <=> ADP + GTP (R00330, EC 2.7.4.6). Catalysed by nucleoside-diphosphate kinase: J9309_06535.

[Pyrimidine ribonucleotide biosynthesis, UMP => UDP/UTP,CDP/CTP (module M00052, complete in this genome)]
(1) UMP <=> UDP. ATP + UMP <=> ADP + UDP (R00158, EC 2.7.4.22). Catalysed by uridylate kinase: J9309_10635.
(2) UDP <=> UTP. ATP + UDP <=> ADP + UTP (R00156, EC 2.7.4.6). Catalysed by nucleoside-diphosphate kinase: J9309_06535.
(3) UTP <=> CTP. ATP + UTP + Ammonia <=> ADP + Orthophosphate + CTP (R00571, EC 6.3.4.2). Catalysed by CTP synthase: J9309_07200. Alternatively: ATP + UTP + L-Glutamine + H2O <=> ADP + Orthophosphate + CTP + L-Glutamate (R00573, EC 6.3.4.2). Catalysed by CTP synthase: J9309_07200.
(4) CTP <=> CDP. ATP + CDP <=> ADP + CTP (R00570, EC 2.7.4.6). Catalysed by nucleoside-diphosphate kinase: J9309_06535.

[NAD biosynthesis, aspartate => quinolinate => NAD (module M00115, complete in this genome)]
(1) L-Aspartate <=> Iminoaspartate. L-Aspartate + Oxygen <=> Iminoaspartate + Hydrogen peroxide (R00481, EC 1.4.3.16). Catalysed by L-aspartate oxidase: nadB (J9309_06260).
(2) Iminoaspartate <=> Quinolinate. Quinolinate + 2 H2O + Orthophosphate <=> Iminoaspartate + Glycerone phosphate (R04292, EC 2.5.1.72). Catalysed by quinolinate synthase: nadA (J9309_06255).
(3) Quinolinate <=> Nicotinate D-ribonucleotide. Nicotinate D-ribonucleotide + Diphosphate + CO2 <=> Quinolinate + 5-Phospho-alpha-D-ribose 1-diphosphate (R03348, EC 2.4.2.19). Catalysed by nicotinate-nucleotide pyrophosphorylase (carboxylating): nadC (J9309_06270).
(4) Nicotinate D-ribonucleotide <=> Deamino-NAD+. ATP + Nicotinate D-ribonucleotide <=> Diphosphate + Deamino-NAD+ (R03005, EC 2.7.7.18). Catalysed by nicotinate-nucleotide adenylyltransferase: J9309_06435.
(5) Deamino-NAD+ <=> NAD+. ATP + Deamino-NAD+ + Ammonia <=> AMP + Diphosphate + NAD+ (R00189, EC 6.3.1.5). Catalysed by NAD+ synthase: nadE (J9309_03485).

[Pantothenate biosynthesis, valine/L-aspartate => pantothenate (module M00119, complete in this genome)]
(1) L-Valine <=> 3-Methyl-2-oxobutanoic acid. L-Valine + 2-Oxoglutarate <=> 3-Methyl-2-oxobutanoic acid + L-Glutamate (R01214, EC 2.6.1.42). Catalysed by branched-chain amino acid aminotransferase: J9309_07920, J9309_11095.
(2) 3-Methyl-2-oxobutanoic acid <=> 2-Dehydropantoate. 5,10-Methylenetetrahydrofolate + 3-Methyl-2-oxobutanoic acid + H2O <=> Tetrahydrofolate + 2-Dehydropantoate (R01226, EC 2.1.2.11). Catalysed by 3-methyl-2-oxobutanoate hydroxymethyltransferase: panB (J9309_06910).
(3) 2-Dehydropantoate <=> (R)-Pantoate. (R)-Pantoate + NADP+ <=> 2-Dehydropantoate + NADPH + H+ (R02472, EC 1.1.1.169). Catalysed by 2-dehydropantoate 2-reductase: J9309_03950.
(4) New starting compound: L-Aspartate <=> beta-Alanine. L-Aspartate <=> beta-Alanine + CO2 (R00489, EC 4.1.1.11). Catalysed by aspartate 1-decarboxylase: J9309_05135.
(5) (R)-Pantoate + beta-Alanine <=> Pantothenate. ATP + (R)-Pantoate + beta-Alanine <=> AMP + Diphosphate + Pantothenate (R02473, EC 6.3.2.1). Catalysed by pantoate--beta-alanine ligase: J9309_05140.

[Pentose phosphate pathway, non-oxidative phase, fructose-6P => ribose-5P (module M00007, complete in this genome)]
(1) D-Fructose 6-phosphate + D-Glyceraldehyde 3-phosphate <=> D-Erythrose 4-phosphate + D-Xylulose 5-phosphate (R01067, EC 2.2.1.1). Catalysed by transketolase: J9309_02095, J9309_02105.
(2) D-Erythrose 4-phosphate + D-Fructose 6-phosphate <=> Sedoheptulose 7-phosphate + D-Glyceraldehyde 3-phosphate. Sedoheptulose 7-phosphate + D-Glyceraldehyde 3-phosphate <=> D-Erythrose 4-phosphate + D-Fructose 6-phosphate (R08575, EC 2.2.1.2). Catalysed by transaldolase: fsa (J9309_11155).
(3) Sedoheptulose 7-phosphate + D-Glyceraldehyde 3-phosphate <=> D-Ribose 5-phosphate + D-Xylulose 5-phosphate (R01641, EC 2.2.1.1). Catalysed by transketolase: J9309_02095, J9309_02105.
(4) D-Xylulose 5-phosphate <=> D-Ribulose 5-phosphate. D-Ribulose 5-phosphate <=> D-Xylulose 5-phosphate (R01529, EC 5.1.3.1). Catalysed by ribulose-phosphate 3-epimerase: J9309_03165.
(5) D-Ribulose 5-phosphate <=> D-Ribose 5-phosphate. D-Ribose 5-phosphate <=> D-Ribulose 5-phosphate (R01056, EC 5.3.1.6). Catalysed by ribose 5-phosphate isomerase B: rpiB (J9309_04945).

[Coenzyme A biosynthesis, pantothenate => CoA (module M00120, complete in this genome)]
(1) Pantothenate <=> D-4'-Phosphopantothenate. ATP + Pantothenate <=> ADP + D-4'-Phosphopantothenate (R03018, EC 2.7.1.33). Catalysed by type III pantothenate kinase: J9309_05690.
(2) D-4'-Phosphopantothenate <=> (R)-4'-Phosphopantothenoyl-L-cysteine. CTP + D-4'-Phosphopantothenate + L-Cysteine <=> CMP + Diphosphate + (R)-4'-Phosphopantothenoyl-L-cysteine (R04231, EC 6.3.2.5). Catalysed by phosphopantothenoylcysteine decarboxylase / phosphopantothenate---cysteine ligase: coaBC (J9309_11940).
(3) (R)-4'-Phosphopantothenoyl-L-cysteine <=> Pantetheine 4'-phosphate. (R)-4'-Phosphopantothenoyl-L-cysteine <=> Pantetheine 4'-phosphate + CO2 (R03269, EC 4.1.1.36). Catalysed by phosphopantothenoylcysteine decarboxylase / phosphopantothenate---cysteine ligase: coaBC.
(4) Pantetheine 4'-phosphate <=> Dephospho-CoA. ATP + Pantetheine 4'-phosphate <=> Diphosphate + Dephospho-CoA (R03035, EC 2.7.7.3). Catalysed by pantetheine-phosphate adenylyltransferase: coaD (J9309_01910).
(5) Dephospho-CoA <=> CoA. ATP + Dephospho-CoA <=> ADP + CoA (R00130, EC 2.7.1.24). Catalysed by dephospho-CoA kinase: J9309_07005.

[Adenine ribonucleotide biosynthesis, IMP => ADP,ATP (module M00049, complete in this genome)]
(1) IMP <=> N6-(1,2-Dicarboxyethyl)-AMP. GTP + IMP + L-Aspartate <=> GDP + Orthophosphate + N6-(1,2-Dicarboxyethyl)-AMP (R01135, EC 6.3.4.4). Catalysed by adenylosuccinate synthase: J9309_10090.
(2) N6-(1,2-Dicarboxyethyl)-AMP <=> AMP. N6-(1,2-Dicarboxyethyl)-AMP <=> Fumarate + AMP (R01083, EC 4.3.2.2). Catalysed by adenylosuccinate lyase: J9309_10080.
(3) AMP <=> ADP. ATP + AMP <=> 2 ADP (R00127, EC 2.7.4.3). Catalysed by adenylate kinase: J9309_02165.
(4) ADP <=> ATP. ATP + NDP <=> ADP + Nucleoside triphosphate (R00331, EC 2.7.4.6). Catalysed by nucleoside-diphosphate kinase: J9309_06535.

[CMP-KDO biosynthesis, ribulose-5P => CMP-KDO (module M00063, complete in this genome)]
(1) D-Ribulose 5-phosphate <=> D-Arabinose 5-phosphate. D-Arabinose 5-phosphate <=> D-Ribulose 5-phosphate (R01530, EC 5.3.1.13). Catalysed by arabinose-5-phosphate isomerase: J9309_02955.
(2) D-Arabinose 5-phosphate <=> 3-Deoxy-D-manno-octulosonate 8-phosphate. 3-Deoxy-D-manno-octulosonate 8-phosphate + Orthophosphate <=> Phosphoenolpyruvate + D-Arabinose 5-phosphate + H2O (R03254, EC 2.5.1.55). Catalysed by 2-dehydro-3-deoxyphosphooctonate aldolase (KDO 8-P synthase): kdsA (J9309_02180).
(3) 3-Deoxy-D-manno-octulosonate 8-phosphate <=> 3-Deoxy-D-manno-octulosonate. 3-Deoxy-D-manno-octulosonate 8-phosphate + H2O <=> 3-Deoxy-D-manno-octulosonate + Orthophosphate (R03350, EC 3.1.3.45). Catalysed by 3-deoxy-D-manno-octulosonate 8-phosphate phosphatase (KDO 8-P phosphatase): J9309_06445.
(4) 3-Deoxy-D-manno-octulosonate <=> CMP-3-deoxy-D-manno-octulosonate. CTP + 3-Deoxy-D-manno-octulosonate <=> Diphosphate + CMP-3-deoxy-D-manno-octulosonate (R03351, EC 2.7.7.38). Catalysed by 3-deoxy-manno-octulosonate cytidylyltransferase (CMP-KDO synthetase): kdsB (J9309_02745).

[Histidine degradation, histidine => N-formiminoglutamate => glutamate (module M00045, complete in this genome)]
(1) L-Histidine <=> Urocanate. L-Histidine <=> Urocanate + Ammonia (R01168, EC 4.3.1.3). Catalysed by histidine ammonia-lyase: hutH (J9309_03355).
(2) Urocanate <=> 4-Imidazolone-5-propanoate. 4-Imidazolone-5-propanoate <=> Urocanate + H2O (R02914, EC 4.2.1.49). Catalysed by urocanate hydratase: J9309_03365.
(3) 4-Imidazolone-5-propanoate <=> N-Formimino-L-glutamate. 4-Imidazolone-5-propanoate + H2O <=> N-Formimino-L-glutamate (R02288, EC 3.5.2.7). Catalysed by imidazolonepropionase: J9309_01240.
(4) N-Formimino-L-glutamate <=> N-Formyl-L-glutamate. Reaction R02286. No gene is listed for this step.
(5) N-Formyl-L-glutamate <=> L-Glutamate. Reaction R00525. No gene is listed for this step.
Alternative to steps 4-5: N-Formimino-L-glutamate <=> L-Glutamate. N-Formimino-L-glutamate + H2O <=> L-Glutamate + Formamide (R02285, EC 3.5.3.8). Catalysed by formiminoglutamase: hutG (J9309_03185).

[Glycine cleavage system (module M00621, complete in this genome)]
(1) Glycine + Lipoylprotein <=> [Protein]-S8-aminomethyldihydrolipoyllysine + CO2 (R03425, EC 1.4.4.2). Catalysed by glycine cleavage system P protein (glycine dehydrogenase): gcvP (J9309_07985).
(2) [Protein]-S8-aminomethyldihydrolipoyllysine + Tetrahydrofolate <=> Dihydrolipoylprotein + 5,10-Methylenetetrahydrofolate + Ammonia (R04125, EC 2.1.2.10). Catalysed by glycine cleavage system T protein (aminomethyltransferase): gcvT (J9309_01995).
(3) Dihydrolipoylprotein <=> Lipoylprotein. Dihydrolipoylprotein + NAD+ <=> Lipoylprotein + NADH + H+ (R03815, EC 1.8.1.4). Catalysed by dihydrolipoyl dehydrogenase: lpdA.
(4) From the substrate of step 2: Glycine + Tetrahydrofolate <=> Ammonia + 5,10-Methylenetetrahydrofolate. Glycine + Tetrahydrofolate + NAD+ <=> 5,10-Methylenetetrahydrofolate + Ammonia + CO2 + NADH + H+ (R01221, EC 1.4.1.27). Catalysed by glycine cleavage system P protein (glycine dehydrogenase): gcvP; dihydrolipoyl dehydrogenase: lpdA; glycine cleavage system T protein (aminomethyltransferase): gcvT; glycine cleavage system H protein: gcvH (J9309_03495).

[Fatty acid biosynthesis, initiation (module M00082, complete in this genome)]
(1) Acetyl-CoA <=> Malonyl-CoA. ATP + Acetyl-CoA + HCO3- <=> ADP + Orthophosphate + Malonyl-CoA (R00742, EC 6.4.1.2). Catalysed by acetyl-CoA carboxylase, biotin carboxylase subunit: accC (J9309_01700); acetyl-CoA carboxylase carboxyl transferase subunit alpha: J9309_00505; acetyl-CoA carboxylase carboxyl transferase subunit beta: accD (J9309_02260); acetyl-CoA carboxylase biotin carboxyl carrier protein: accB (J9309_01695).
(2) Malonyl-CoA <=> Malonyl-[acyl-carrier protein]. Malonyl-CoA + Acyl-carrier protein <=> CoA + Malonyl-[acyl-carrier protein] (R01626, EC 2.3.1.39). Catalysed by [acyl-carrier-protein] S-malonyltransferase: fabD (J9309_10485).
(3) From the substrate of step 1: Acetyl-CoA <=> Acetyl-[acyl-carrier protein]. Reaction R01624. No gene is listed for this step.
(4) Acetyl-[acyl-carrier protein] + Malonyl-[acyl-carrier protein] <=> Acetoacetyl-[acp]. Reaction R04355 (fabF), as in step 1 of module M00083.
Alternative to steps 3-4: Acetyl-CoA + Malonyl-[acyl-carrier protein] <=> Acetoacetyl-[acp]. Acetyl-CoA + Malonyl-[acyl-carrier protein] <=> Acetoacetyl-[acp] + CoA + CO2 (R10707, EC 2.3.1.180). Catalysed by 3-oxoacyl-[acyl-carrier-protein] synthase III: J9309_01200, J9309_08140, J9309_10745, J9309_12910.

[dTDP-L-Rha biosynthesis, Glc-1P => dTDP-L-Rha (module M00793, complete in this genome)]
(1) D-Glucose 1-phosphate <=> dTDP-glucose. dTTP + D-Glucose 1-phosphate <=> Diphosphate + dTDP-glucose (R02328, EC 2.7.7.24). Catalysed by glucose-1-phosphate thymidylyltransferase: J9309_04575, rfbA (J9309_06920).
(2) dTDP-glucose <=> dTDP-4-oxo-6-deoxy-D-glucose. dTDP-glucose <=> dTDP-4-oxo-6-deoxy-D-glucose + H2O (R06513, EC 4.2.1.46). Catalysed by dTDP-glucose 4,6-dehydratase: rfbB (J9309_06915).
(3) dTDP-4-oxo-6-deoxy-D-glucose <=> dTDP-4-dehydro-beta-L-rhamnose (R06514, EC 5.1.3.13). Catalysed by dTDP-4-dehydrorhamnose 3,5-epimerase: rfbC (J9309_04465).
(4) dTDP-4-dehydro-beta-L-rhamnose <=> dTDP-L-rhamnose. dTDP-L-rhamnose + NADP+ <=> dTDP-4-dehydro-beta-L-rhamnose + NADPH + H+ (R02777, EC 1.1.1.133). Catalysed by dTDP-4-dehydrorhamnose reductase: rfbD (J9309_04460).

[Lipoic acid biosynthesis, plants and bacteria, octanoyl-ACP => dihydrolipoyl-E2/H (module M00881, complete in this genome)]
(1) Octanoyl-[acp] <=> [Lipoyl-carrier protein E2]-N6-octanoyl-L-lysine. Octanoyl-[acp] + Lipoyl-carrier protein E2 <=> [Lipoyl-carrier protein E2]-N6-octanoyl-L-lysine + Acyl-carrier protein (R12427, EC 2.3.1.181). Catalysed by lipoyl(octanoyl) transferase: lipB (J9309_11465).
(2) [Lipoyl-carrier protein E2]-N6-octanoyl-L-lysine <=> Enzyme N6-(dihydrolipoyl)lysine. [Lipoyl-carrier protein E2]-N6-octanoyl-L-lysine + [Fe-S] cluster scaffold protein carrying a [4Fe-4S]2+ cluster + 2 S-Adenosyl-L-methionine + 2 Reduced [2Fe-2S] ferredoxin + 8 H+ <=> Enzyme N6-(dihydrolipoyl)lysine + [Fe-S] cluster scaffold protein + 2 Hydrogen sulfide + 4 Fe2+ + 2 L-Methionine + 2 5'-Deoxyadenosine + 2 Oxidized [2Fe-2S] ferredoxin (R12423, EC 2.8.1.8). Catalysed by lipoyl synthase: lipA (J9309_01960).
(3) From the substrate of step 1: Octanoyl-[acp] <=> [Glycine cleavage system H]-N6-octanoyl-L-lysine. Octanoyl-[acp] + Glycine cleavage system H <=> [Glycine cleavage system H]-N6-octanoyl-L-lysine + Acyl-carrier protein (R12428, EC 2.3.1.181). Catalysed by lipoyl(octanoyl) transferase: lipB.
(4) [Glycine cleavage system H]-N6-octanoyl-L-lysine <=> Dihydrolipoylprotein. [Glycine cleavage system H]-N6-octanoyl-L-lysine + [Fe-S] cluster scaffold protein carrying a [4Fe-4S]2+ cluster + 2 S-Adenosyl-L-methionine + 2 Reduced [2Fe-2S] ferredoxin + 8 H+ <=> Dihydrolipoylprotein + [Fe-S] cluster scaffold protein + 2 Hydrogen sulfide + 4 Fe2+ + 2 L-Methionine + 2 5'-Deoxyadenosine + 2 Oxidized [2Fe-2S] ferredoxin (R12424, EC 2.8.1.8). Catalysed by lipoyl synthase: lipA.

[C10-C20 isoprenoid biosynthesis, bacteria (module M00364, complete in this genome)]
(1) Dimethylallyl diphosphate + Isopentenyl diphosphate <=> Geranyl diphosphate. Dimethylallyl diphosphate + Isopentenyl diphosphate <=> Diphosphate + Geranyl diphosphate (R01658, EC 2.5.1.1). Catalysed by geranylgeranyl diphosphate synthase, type II: J9309_10620.
(2) Geranyl diphosphate + Isopentenyl diphosphate <=> trans,trans-Farnesyl diphosphate. Geranyl diphosphate + Isopentenyl diphosphate <=> Diphosphate + trans,trans-Farnesyl diphosphate (R02003, EC 2.5.1.10). Catalysed by geranylgeranyl diphosphate synthase, type II: J9309_10620.
(3) trans,trans-Farnesyl diphosphate + Isopentenyl diphosphate <=> Geranylgeranyl diphosphate. trans,trans-Farnesyl diphosphate + Isopentenyl diphosphate <=> Diphosphate + Geranylgeranyl diphosphate (R02061, EC 2.5.1.29). Catalysed by geranylgeranyl diphosphate synthase, type II: J9309_10620.

[Phosphatidylethanolamine (PE) biosynthesis, PA => PS => PE (module M00093, complete in this genome)]
(1) Phosphatidate <=> CDP-diacylglycerol. CTP + Phosphatidate <=> Diphosphate + CDP-diacylglycerol (R01799, EC 2.7.7.41). Catalysed by phosphatidate cytidylyltransferase: J9309_02050.
(2) CDP-diacylglycerol <=> Phosphatidylserine. CDP-diacylglycerol + L-Serine <=> CMP + Phosphatidylserine (R01800, EC 2.7.8.8). Catalysed by CDP-diacylglycerol---serine O-phosphatidyltransferase: J9309_11805.
(3) Phosphatidylserine <=> Phosphatidylethanolamine. Phosphatidylserine <=> Phosphatidylethanolamine + CO2 (R02055, EC 4.1.1.65). Catalysed by phosphatidylserine decarboxylase: J9309_02055.

[GDP-Man biosynthesis, Fru-6P => GDP-Man (module M01000, complete in this genome)]
(1) D-Fructose 6-phosphate <=> D-Mannose 6-phosphate. D-Mannose 6-phosphate <=> D-Fructose 6-phosphate (R00772, EC 5.3.1.8). Catalysed by mannose-6-phosphate isomerase: J9309_05245.
(2) D-Mannose 6-phosphate <=> D-Mannose 1-phosphate (R01818, EC 5.4.2.8). Catalysed by phosphomannomutase: glmM (J9309_07180).
(3) D-Mannose 1-phosphate <=> GDP-mannose. GTP + D-Mannose 1-phosphate <=> Diphosphate + GDP-mannose (R00885, EC 2.7.7.13). Catalysed by mannose-1-phosphate guanylyltransferase: J9309_04760, J9309_06490.

[Cysteine biosynthesis, serine => cysteine (module M00021, complete in this genome)]
(1) L-Serine <=> O-Acetyl-L-serine. L-Serine + Acetyl-CoA <=> O-Acetyl-L-serine + CoA (R00586, EC 2.3.1.30). Catalysed by serine O-acetyltransferase: J9309_05850, J9309_07110.
(2) O-Acetyl-L-serine + Hydrogen sulfide <=> L-Cysteine. O-Acetyl-L-serine + Hydrogen sulfide <=> L-Cysteine + Acetate (R00897, EC 2.5.1.47). Catalysed by cysteine synthase: cysK (J9309_05845).

[Proline degradation, proline => glutamate (module M00970, complete in this genome)]
(1) L-Proline <=> (S)-1-Pyrroline-5-carboxylate. L-Proline + Quinone <=> (S)-1-Pyrroline-5-carboxylate + Hydroquinone (R01253, EC 1.5.5.2). Catalysed by proline dehydrogenase: J9309_00255.
(2) (S)-1-Pyrroline-5-carboxylate <=> L-Glutamate 5-semialdehyde. L-Glutamate 5-semialdehyde <=> (S)-1-Pyrroline-5-carboxylate + H2O (R03314). Non-enzymatic.
(3) L-Glutamate 5-semialdehyde <=> L-Glutamate. L-Glutamate 5-semialdehyde + NADP+ + H2O <=> L-Glutamate + NADPH + H+ (R13148, EC 1.2.1.88). Catalysed by 1-pyrroline-5-carboxylate dehydrogenase: pruA (J9309_06735).

[UDP-GlcA/GalA biosynthesis, UDP-Glc => UDP-GlcA => UDP-GalA (module M00999, complete in this genome)]
(1) UDP-glucose <=> UDP-glucuronate. UDP-glucose + H2O + 2 NAD+ <=> UDP-glucuronate + 2 NADH + 2 H+ (R00286, EC 1.1.1.22). Catalysed by UDPglucose 6-dehydrogenase: J9309_04740.
(2) UDP-glucuronate <=> UDP-D-galacturonate (R01385, EC 5.1.3.6). Catalysed by UDP-glucuronate 4-epimerase: J9309_04750.

[beta-Oxidation (module M00087, partly present)]
(1) Palmitoyl-CoA <=> trans-Hexadec-2-enoyl-CoA. Reaction R01279. No gene is listed for this step.
(2) trans-Hexadec-2-enoyl-CoA <=> (S)-3-Hydroxyhexadecanoyl-CoA. (S)-3-Hydroxyhexadecanoyl-CoA <=> trans-Hexadec-2-enoyl-CoA + H2O (R04738, EC 4.2.1.17). Catalysed by 3-hydroxyacyl-CoA dehydrogenase / enoyl-CoA hydratase / 3-hydroxybutyryl-CoA epimerase: J9309_08845.
(3) (S)-3-Hydroxyhexadecanoyl-CoA <=> 3-Oxopalmitoyl-CoA. (S)-3-Hydroxyhexadecanoyl-CoA + NAD+ <=> 3-Oxopalmitoyl-CoA + NADH + H+ (R04737, EC 1.1.1.35). Catalysed by 3-hydroxyacyl-CoA dehydrogenase / enoyl-CoA hydratase / 3-hydroxybutyryl-CoA epimerase: J9309_08845; 3-hydroxyacyl-CoA dehydrogenase: J9309_07810.
(4) 3-Oxopalmitoyl-CoA <=> Tetradecanoyl-CoA + Acetyl-CoA. Tetradecanoyl-CoA + Acetyl-CoA <=> CoA + 3-Oxopalmitoyl-CoA (R03991, EC 2.3.1.16). Catalysed by acetyl-CoA acyltransferase: J9309_07820.
(5) Tetradecanoyl-CoA <=> trans-Tetradec-2-enoyl-CoA. Reaction R03990. No gene is listed for this step.
(6) trans-Tetradec-2-enoyl-CoA <=> (S)-3-Hydroxytetradecanoyl-CoA. (S)-3-Hydroxytetradecanoyl-CoA <=> trans-Tetradec-2-enoyl-CoA + H2O (R04740, EC 4.2.1.17). Catalysed by 3-hydroxyacyl-CoA dehydrogenase / enoyl-CoA hydratase / 3-hydroxybutyryl-CoA epimerase: J9309_08845.
(7) (S)-3-Hydroxytetradecanoyl-CoA <=> 3-Oxotetradecanoyl-CoA. (S)-3-Hydroxytetradecanoyl-CoA + NAD+ <=> 3-Oxotetradecanoyl-CoA + NADH (R04739, EC 1.1.1.35). Catalysed by 3-hydroxyacyl-CoA dehydrogenase / enoyl-CoA hydratase / 3-hydroxybutyryl-CoA epimerase: J9309_08845; 3-hydroxyacyl-CoA dehydrogenase: J9309_07810.
(8) 3-Oxotetradecanoyl-CoA <=> Lauroyl-CoA + Acetyl-CoA. Lauroyl-CoA + Acetyl-CoA <=> CoA + 3-Oxotetradecanoyl-CoA (R03858, EC 2.3.1.16). Catalysed by acetyl-CoA acyltransferase: J9309_07820.
(9) Lauroyl-CoA <=> 2-trans-Dodecenoyl-CoA. Reaction R03857. No gene is listed for this step.
(10) 2-trans-Dodecenoyl-CoA <=> (S)-3-Hydroxydodecanoyl-CoA. (S)-3-Hydroxydodecanoyl-CoA <=> 2-trans-Dodecenoyl-CoA + H2O (R04170, EC 4.2.1.17). Catalysed by 3-hydroxyacyl-CoA dehydrogenase / enoyl-CoA hydratase / 3-hydroxybutyryl-CoA epimerase: J9309_08845.
(11) (S)-3-Hydroxydodecanoyl-CoA <=> 3-Oxododecanoyl-CoA. (S)-3-Hydroxydodecanoyl-CoA + NAD+ <=> 3-Oxododecanoyl-CoA + NADH + H+ (R04741, EC 1.1.1.35). Catalysed by 3-hydroxyacyl-CoA dehydrogenase / enoyl-CoA hydratase / 3-hydroxybutyryl-CoA epimerase: J9309_08845; 3-hydroxyacyl-CoA dehydrogenase: J9309_07810.
(12) 3-Oxododecanoyl-CoA <=> Decanoyl-CoA + Acetyl-CoA. Decanoyl-CoA + Acetyl-CoA <=> CoA + 3-Oxododecanoyl-CoA (R04742, EC 2.3.1.16). Catalysed by acetyl-CoA acyltransferase: J9309_07820.
(13) Decanoyl-CoA <=> trans-Dec-2-enoyl-CoA. Reaction R04754. No gene is listed for this step.
(14) trans-Dec-2-enoyl-CoA <=> (S)-Hydroxydecanoyl-CoA. (S)-Hydroxydecanoyl-CoA <=> trans-Dec-2-enoyl-CoA + H2O (R04744, EC 4.2.1.17). Catalysed by 3-hydroxyacyl-CoA dehydrogenase / enoyl-CoA hydratase / 3-hydroxybutyryl-CoA epimerase: J9309_08845.
(15) (S)-Hydroxydecanoyl-CoA <=> 3-Oxodecanoyl-CoA. (S)-Hydroxydecanoyl-CoA + NAD+ <=> 3-Oxodecanoyl-CoA + NADH + H+ (R04743, EC 1.1.1.35). Catalysed by 3-hydroxyacyl-CoA dehydrogenase: J9309_07810.
(16) 3-Oxodecanoyl-CoA <=> Octanoyl-CoA + Acetyl-CoA. Octanoyl-CoA + Acetyl-CoA <=> CoA + 3-Oxodecanoyl-CoA (R03778, EC 2.3.1.16). Catalysed by acetyl-CoA acyltransferase: J9309_07820.
(17) Octanoyl-CoA <=> trans-Oct-2-enoyl-CoA. Reaction R03777. No gene is listed for this step.
(18) trans-Oct-2-enoyl-CoA <=> (S)-3-Hydroxyoctanoyl-CoA. (S)-3-Hydroxyoctanoyl-CoA <=> trans-Oct-2-enoyl-CoA + H2O (R04746, EC 4.2.1.17). Catalysed by 3-hydroxyacyl-CoA dehydrogenase / enoyl-CoA hydratase / 3-hydroxybutyryl-CoA epimerase: J9309_08845.
(19) (S)-3-Hydroxyoctanoyl-CoA <=> 3-Oxooctanoyl-CoA. (S)-3-Hydroxyoctanoyl-CoA + NAD+ <=> 3-Oxooctanoyl-CoA + NADH + H+ (R04745, EC 1.1.1.35). Catalysed by 3-hydroxyacyl-CoA dehydrogenase / enoyl-CoA hydratase / 3-hydroxybutyryl-CoA epimerase: J9309_08845; 3-hydroxyacyl-CoA dehydrogenase: J9309_07810.
(20) 3-Oxooctanoyl-CoA <=> Hexanoyl-CoA + Acetyl-CoA. Hexanoyl-CoA + Acetyl-CoA <=> CoA + 3-Oxooctanoyl-CoA (R04747, EC 2.3.1.16). Catalysed by acetyl-CoA acyltransferase: J9309_07820.
(21) Hexanoyl-CoA <=> trans-Hex-2-enoyl-CoA. Reaction R04751. No gene is listed for this step.
(22) trans-Hex-2-enoyl-CoA <=> (S)-Hydroxyhexanoyl-CoA. (S)-Hydroxyhexanoyl-CoA <=> trans-Hex-2-enoyl-CoA + H2O (R04749, EC 4.2.1.17). Catalysed by 3-hydroxyacyl-CoA dehydrogenase / enoyl-CoA hydratase / 3-hydroxybutyryl-CoA epimerase: J9309_08845.
(23) (S)-Hydroxyhexanoyl-CoA <=> 3-Oxohexanoyl-CoA. (S)-Hydroxyhexanoyl-CoA + NAD+ <=> 3-Oxohexanoyl-CoA + NADH + H+ (R04748, EC 1.1.1.35). Catalysed by 3-hydroxyacyl-CoA dehydrogenase / enoyl-CoA hydratase / 3-hydroxybutyryl-CoA epimerase: J9309_08845; 3-hydroxyacyl-CoA dehydrogenase: J9309_07810.
(24) 3-Oxohexanoyl-CoA <=> Butanoyl-CoA + Acetyl-CoA. Acetyl-CoA + Butanoyl-CoA <=> CoA + 3-Oxohexanoyl-CoA (R01177, EC 2.3.1.16, 2.3.1.9). Catalysed by acetyl-CoA C-acetyltransferase: J9309_00500, J9309_08840; acetyl-CoA acyltransferase: J9309_07820.
(25) Butanoyl-CoA <=> Crotonoyl-CoA. Reaction R01175. No gene is listed for this step.
(26) Crotonoyl-CoA <=> (S)-3-Hydroxybutanoyl-CoA. (S)-3-Hydroxybutanoyl-CoA <=> Crotonoyl-CoA + H2O (R03026, EC 4.2.1.150, 4.2.1.17). Catalysed by short-chain-enoyl-CoA hydratase: J9309_03905; 3-hydroxyacyl-CoA dehydrogenase / enoyl-CoA hydratase / 3-hydroxybutyryl-CoA epimerase: J9309_08845.
(27) (S)-3-Hydroxybutanoyl-CoA <=> Acetoacetyl-CoA. (S)-3-Hydroxybutanoyl-CoA + NAD+ <=> Acetoacetyl-CoA + NADH + H+ (R01975, EC 1.1.1.35). Catalysed by 3-hydroxyacyl-CoA dehydrogenase / enoyl-CoA hydratase / 3-hydroxybutyryl-CoA epimerase: J9309_08845; 3-hydroxyacyl-CoA dehydrogenase: J9309_07810.
(28) Acetoacetyl-CoA <=> Acetyl-CoA. 2 Acetyl-CoA <=> CoA + Acetoacetyl-CoA (R00238, EC 2.3.1.16, 2.3.1.9). Catalysed by acetyl-CoA C-acetyltransferase: J9309_00500, J9309_08840; acetyl-CoA acyltransferase: J9309_07820.

[KDO2-lipid A biosynthesis, Raetz pathway, LpxL-LpxM type (module M00060, partly present)]
(1) UDP-N-acetyl-alpha-D-glucosamine <=> UDP-3-O-(3-hydroxytetradecanoyl)-N-acetylglucosamine. (3R)-3-Hydroxytetradecanoyl-[acyl-carrier protein] + UDP-N-acetyl-alpha-D-glucosamine <=> Acyl-carrier protein + UDP-3-O-(3-hydroxytetradecanoyl)-N-acetylglucosamine (R04567, EC 2.3.1.129). Catalysed by UDP-N-acetylglucosamine acyltransferase: lpxA (J9309_12810).
(2) UDP-3-O-(3-hydroxytetradecanoyl)-N-acetylglucosamine <=> UDP-3-O-(3-hydroxytetradecanoyl)-D-glucosamine. UDP-3-O-(3-hydroxytetradecanoyl)-N-acetylglucosamine + H2O <=> UDP-3-O-(3-hydroxytetradecanoyl)-D-glucosamine + Acetate (R04587, EC 3.5.1.108). Catalysed by UDP-3-O-[3-hydroxymyristoyl] N-acetylglucosamine deacetylase / 3-hydroxyacyl-[acyl-carrier-protein] dehydratase: J9309_12815.
(3) UDP-3-O-(3-hydroxytetradecanoyl)-D-glucosamine <=> UDP-2,3-bis(3-hydroxytetradecanoyl)glucosamine. UDP-3-O-(3-hydroxytetradecanoyl)-D-glucosamine + (3R)-3-Hydroxytetradecanoyl-[acyl-carrier protein] <=> UDP-2,3-bis(3-hydroxytetradecanoyl)glucosamine + Acyl-carrier protein (R04550, EC 2.3.1.191). Catalysed by UDP-3-O-[3-hydroxymyristoyl] glucosamine N-acyltransferase: J9309_08880, lpxD (J9309_12820).
(4) UDP-2,3-bis(3-hydroxytetradecanoyl)glucosamine <=> Lipid X. UDP-2,3-bis(3-hydroxytetradecanoyl)glucosamine + H2O <=> UMP + Lipid X (R04549, EC 3.6.1.54). Catalysed by UDP-2,3-diacylglucosamine hydrolase: J9309_05100.
(5) UDP-2,3-bis(3-hydroxytetradecanoyl)glucosamine + Lipid X <=> Lipid A disaccharide. UDP-2,3-bis(3-hydroxytetradecanoyl)glucosamine + Lipid X <=> UDP + Lipid A disaccharide (R04606, EC 2.4.1.182). Catalysed by lipid-A-disaccharide synthase: lpxB (J9309_05775).
(6) Lipid A disaccharide <=> 2,3,2'3'-Tetrakis(3-hydroxytetradecanoyl)-D-glucosaminyl-1,6-beta-D-glucosamine 1,4'-bisphosphate. ATP + Lipid A disaccharide <=> ADP + 2,3,2'3'-Tetrakis(3-hydroxytetradecanoyl)-D-glucosaminyl-1,6-beta-D-glucosamine 1,4'-bisphosphate (R04657, EC 2.7.1.130). Catalysed by tetraacyldisaccharide 4'-kinase: lpxK (J9309_13365).
(7) 2,3,2'3'-Tetrakis(3-hydroxytetradecanoyl)-D-glucosaminyl-1,6-beta-D-glucosamine 1,4'-bisphosphate <=> 3-Deoxy-D-manno-octulosonyl-lipid IV(A). 2,3,2'3'-Tetrakis(3-hydroxytetradecanoyl)-D-glucosaminyl-1,6-beta-D-glucosamine 1,4'-bisphosphate + CMP-3-deoxy-D-manno-octulosonate <=> 3-Deoxy-D-manno-octulosonyl-lipid IV(A) + CMP (R04658, EC 2.4.99.12). Catalysed by 3-deoxy-D-manno-octulosonic-acid transferase: J9309_01975.
(8) 3-Deoxy-D-manno-octulosonyl-lipid IV(A) <=> KDO2-lipid IVA. 3-Deoxy-D-manno-octulosonyl-lipid IV(A) + CMP-3-deoxy-D-manno-octulosonate <=> KDO2-lipid IVA + CMP (R05074, EC 2.4.99.13). Catalysed by 3-deoxy-D-manno-octulosonic-acid transferase: J9309_01975.
(9) KDO2-lipid IVA <=> Lauroyl-KDO2-lipid IV(A). Dodecanoyl-[acyl-carrier protein] + KDO2-lipid IVA <=> Lauroyl-KDO2-lipid IV(A) + Acyl-carrier protein (R05146, EC 2.3.1.241). Catalysed by Kdo2-lipid IVA lauroyltransferase/acyltransferase: J9309_06900.
(10) Lauroyl-KDO2-lipid IV(A) <=> KDO2-lipid A. Reaction R05075. No gene is listed for this step.

[Glycolysis (Embden-Meyerhof pathway), glucose => pyruvate (module M00001, partly present)]
(1) alpha-D-Glucose <=> alpha-D-Glucose 6-phosphate. Reaction R01786 or R02189 or R09085. No gene is listed for this step.
(2) alpha-D-Glucose 6-phosphate <=> D-Fructose 6-phosphate (R13199, EC 5.3.1.9). Catalysed by glucose-6-phosphate isomerase: pgi (J9309_04615).
(3) D-Fructose 6-phosphate <=> D-Fructose 1,6-bisphosphate. ATP + D-Fructose 6-phosphate <=> ADP + D-Fructose 1,6-bisphosphate (R00756, EC 2.7.1.11). Catalysed by 6-phosphofructokinase 1: pfkA (J9309_13515).
(4) D-Fructose 1,6-bisphosphate <=> Glycerone phosphate + D-Glyceraldehyde 3-phosphate. Reaction R01068 (fbaA), as in step 7 of module M00003.
(5) Glycerone phosphate <=> D-Glyceraldehyde 3-phosphate. Reaction R01015 (J9309_07880), as in step 6 of module M00003.
(6) D-Glyceraldehyde 3-phosphate <=> 3-Phospho-D-glyceroyl phosphate. Reaction R01061 (J9309_08255, gap), as in step 5 of module M00003.
(7) 3-Phospho-D-glyceroyl phosphate <=> 3-Phospho-D-glycerate. Reaction R01512 (J9309_04940), as in step 4 of module M00003.
(8) 3-Phospho-D-glycerate <=> 2-Phospho-D-glycerate. Reaction R01518 (J9309_02965), as in step 3 of module M00003.
(9) 2-Phospho-D-glycerate <=> Phosphoenolpyruvate. Reaction R00658 (eno), as in step 2 of module M00003.
(10) Phosphoenolpyruvate <=> Pyruvate. ATP + Pyruvate <=> ADP + Phosphoenolpyruvate (R00200, EC 2.7.1.40). Catalysed by pyruvate kinase: pyk (J9309_05205).

[Lysine biosynthesis, succinyl-DAP pathway, aspartate => lysine (module M00016, partly present)]
(1) L-Aspartate <=> 4-Phospho-L-aspartate. Reaction R00480 (J9309_04290), as in step 1 of module M00527.
(2) 4-Phospho-L-aspartate <=> L-Aspartate 4-semialdehyde. Reaction R02291 (J9309_04860), as in step 2 of module M00527.
(3) L-Aspartate 4-semialdehyde <=> (2S,4S)-4-Hydroxy-2,3,4,5-tetrahydrodipicolinate. Reaction R10147 (J9309_11920), as in step 3 of module M00527.
(4) (2S,4S)-4-Hydroxy-2,3,4,5-tetrahydrodipicolinate <=> 2,3,4,5-Tetrahydrodipicolinate. Reaction R04198 (dapB), as in step 4 of module M00527. Alternatively: Reaction R04199 (dapB), as in step 4 of module M00527.
(5) 2,3,4,5-Tetrahydrodipicolinate <=> N-Succinyl-2-L-amino-6-oxoheptanedioate. Succinyl-CoA + 2,3,4,5-Tetrahydrodipicolinate + H2O <=> CoA + N-Succinyl-2-L-amino-6-oxoheptanedioate (R04365, EC 2.3.1.117). Catalysed by 2,3,4,5-tetrahydropyridine-2,6-dicarboxylate N-succinyltransferase: J9309_10470.
(6) N-Succinyl-2-L-amino-6-oxoheptanedioate <=> N-Succinyl-LL-2,6-diaminoheptanedioate. N-Succinyl-LL-2,6-diaminoheptanedioate + 2-Oxoglutarate <=> N-Succinyl-2-L-amino-6-oxoheptanedioate + L-Glutamate (R04475, EC 2.6.1.17). Catalysed by acetylornithine/N-succinyldiaminopimelate aminotransferase: J9309_07605, J9309_12505.
(7) N-Succinyl-LL-2,6-diaminoheptanedioate <=> LL-2,6-Diaminoheptanedioate. Reaction R02734. No gene is listed for this step.
(8) LL-2,6-Diaminoheptanedioate <=> meso-2,6-Diaminoheptanedioate. Reaction R02735 (J9309_06860), as in step 6 of module M00527.
(9) meso-2,6-Diaminoheptanedioate <=> L-Lysine. Reaction R00451 (lysA), as in step 7 of module M00527.

[Phenylacetate degradation, phenylaxetate => acetyl-CoA/succinyl-CoA (module M00878, partly present)]
(1) Phenylacetic acid <=> Phenylacetyl-CoA. ATP + Phenylacetic acid + CoA <=> AMP + Diphosphate + Phenylacetyl-CoA (R02539, EC 6.2.1.30). Catalysed by phenylacetate-CoA ligase: J9309_12070.
(2) Phenylacetyl-CoA <=> 2-(1,2-Epoxy-1,2-dihydrophenyl)acetyl-CoA. Phenylacetyl-CoA + Oxygen + NADPH + H+ <=> 2-(1,2-Epoxy-1,2-dihydrophenyl)acetyl-CoA + H2O + NADP+ (R09838, EC 1.14.13.149). Catalysed by ring-1,2-phenylacetyl-CoA epoxidase subunit PaaA: paaA (J9309_12055); ring-1,2-phenylacetyl-CoA epoxidase subunit PaaB: paaB (J9309_12050); ring-1,2-phenylacetyl-CoA epoxidase subunit PaaC: paaC (J9309_12045); ring-1,2-phenylacetyl-CoA epoxidase subunit PaaD: paaJ (J9309_12040); ring-1,2-phenylacetyl-CoA epoxidase subunit PaaE: paaK (J9309_12060), J9309_12420.
(3) 2-(1,2-Epoxy-1,2-dihydrophenyl)acetyl-CoA <=> 2-Oxepin-2(3H)-ylideneacetyl-CoA (R09837, EC 5.3.3.18). Catalysed by 2-(1,2-epoxy-1,2-dihydrophenyl)acetyl-CoA isomerase: J9309_12035.
(4) 2-Oxepin-2(3H)-ylideneacetyl-CoA <=> 3-Oxo-5,6-dehydrosuberyl-CoA semialdehyde. 2-Oxepin-2(3H)-ylideneacetyl-CoA + H2O <=> 3-Oxo-5,6-dehydrosuberyl-CoA semialdehyde (R09836, EC 3.3.2.12). Catalysed by oxepin-CoA hydrolase / 3-oxo-5,6-dehydrosuberyl-CoA semialdehyde dehydrogenase: paaZ (J9309_12010).
(5) 3-Oxo-5,6-dehydrosuberyl-CoA semialdehyde <=> 3-Oxo-5,6-dehydrosuberyl-CoA. 3-Oxo-5,6-dehydrosuberyl-CoA semialdehyde + NADP+ + H2O <=> 3-Oxo-5,6-dehydrosuberyl-CoA + NADPH + H+ (R09820, EC 1.2.1.91). Catalysed by oxepin-CoA hydrolase / 3-oxo-5,6-dehydrosuberyl-CoA semialdehyde dehydrogenase: paaZ.
(6) 3-Oxo-5,6-dehydrosuberyl-CoA <=> 5-Carboxy-2-pentenoyl-CoA. 3-Oxo-5,6-dehydrosuberyl-CoA + CoA <=> 5-Carboxy-2-pentenoyl-CoA + Acetyl-CoA (R09839, EC 2.3.1.223). Catalysed by 2-(1,2-epoxy-1,2-dihydrophenyl)acetyl-CoA isomerase: J9309_12035.
(7) 5-Carboxy-2-pentenoyl-CoA <=> (3S)-3-Hydroxyadipyl-CoA. 5-Carboxy-2-pentenoyl-CoA + H2O <=> (3S)-3-Hydroxyadipyl-CoA (R06942, EC 4.2.1.17). Catalysed by 3-hydroxyacyl-CoA dehydrogenase / enoyl-CoA hydratase / 3-hydroxybutyryl-CoA epimerase: J9309_08845.
(8) (3S)-3-Hydroxyadipyl-CoA <=> 3-Oxoadipyl-CoA. (3S)-3-Hydroxyadipyl-CoA + NAD+ <=> 3-Oxoadipyl-CoA + NADH + H+ (R06941, EC 1.1.1.157, 1.1.1.35). Catalysed by 3-hydroxybutyryl-CoA dehydrogenase: J9309_03055, J9309_12030; 3-hydroxyacyl-CoA dehydrogenase / enoyl-CoA hydratase / 3-hydroxybutyryl-CoA epimerase: J9309_08845.
(9) 3-Oxoadipyl-CoA <=> Succinyl-CoA. Succinyl-CoA + Acetyl-CoA <=> CoA + 3-Oxoadipyl-CoA (R00829, EC 2.3.1.16). Catalysed by acetyl-CoA acyltransferase: J9309_07820.

[Riboflavin biosynthesis, plants and bacteria, GTP => riboflavin/FMN/FAD (module M00125, partly present)]
(1) GTP <=> 2,5-Diamino-6-(5-phospho-D-ribosylamino)pyrimidin-4(3H)-one. GTP + 4 H2O <=> Formate + 2,5-Diamino-6-(5-phospho-D-ribosylamino)pyrimidin-4(3H)-one + 2 Orthophosphate (R00425, EC 3.5.4.25). Catalysed by 3,4-dihydroxy 2-butanone 4-phosphate synthase / GTP cyclohydrolase II: ribB (J9309_02800).
(2) 2,5-Diamino-6-(5-phospho-D-ribosylamino)pyrimidin-4(3H)-one <=> 5-Amino-6-(5'-phosphoribosylamino)uracil. 2,5-Diamino-6-(5-phospho-D-ribosylamino)pyrimidin-4(3H)-one + H2O <=> 5-Amino-6-(5'-phosphoribosylamino)uracil + Ammonia (R03459, EC 3.5.4.26). Catalysed by diaminohydroxyphosphoribosylaminopyrimidine deaminase / 5-amino-6-(5-phosphoribosylamino)uracil reductase: ribD (J9309_13275).
(3) 5-Amino-6-(5'-phosphoribosylamino)uracil <=> 5-Amino-6-(5'-phospho-D-ribitylamino)uracil. 5-Amino-6-(5'-phospho-D-ribitylamino)uracil + NADP+ <=> 5-Amino-6-(5'-phosphoribosylamino)uracil + NADPH + H+ (R03458, EC 1.1.1.193). Catalysed by diaminohydroxyphosphoribosylaminopyrimidine deaminase / 5-amino-6-(5-phosphoribosylamino)uracil reductase: ribD.
(4) 5-Amino-6-(5'-phospho-D-ribitylamino)uracil <=> 5-Amino-6-(1-D-ribitylamino)uracil. Reaction R07280. No gene is listed for this step.
